Pathway: Biosynthesis of secondary metabolites - Lysobacter firmicutimachus
KEGG pathway lfh01110
Organism: Lysobacter firmicutimachus (Prokaryotes > Bacteria > other Gammaproteobacteria > Lysobacter)
Genes are placed on KEGG's reference pathway by orthology. The organism may not use every step.
Only part of this genome's gene assignments is listed here.
Class: Pathway map

[Histidine biosynthesis, PRPP => histidine (module M00026, complete in this genome)]
1. 5-Phospho-alpha-D-ribose 1-diphosphate <=> 1-(5-Phospho-D-ribosyl)-ATP. Reaction R01071.
2. 1-(5-Phospho-D-ribosyl)-ATP <=> Phosphoribosyl-AMP. Reaction R04035.
3. Phosphoribosyl-AMP <=> 5-(5-Phospho-D-ribosylaminoformimino)-1-(5-phosphoribosyl)-imidazole-4-carboxamide. Reaction R04037.
4. 5-(5-Phospho-D-ribosylaminoformimino)-1-(5-phosphoribosyl)-imidazole-4-carboxamide <=> N-(5'-Phospho-D-1'-ribulosylformimino)-5-amino-1-(5''-phospho-D-ribosyl)-4-imidazolecarboxamide. Reaction R04640.
5. N-(5'-Phospho-D-1'-ribulosylformimino)-5-amino-1-(5''-phospho-D-ribosyl)-4-imidazolecarboxamide <=> D-erythro-1-(Imidazol-4-yl)glycerol 3-phosphate. Reaction R04558.
6. D-erythro-1-(Imidazol-4-yl)glycerol 3-phosphate <=> 3-(Imidazol-4-yl)-2-oxopropyl phosphate. D-erythro-1-(Imidazol-4-yl)glycerol 3-phosphate <=> 3-(Imidazol-4-yl)-2-oxopropyl phosphate + H2O (R03457, EC 4.2.1.19). Catalysed by imidazoleglycerol-phosphate dehydratase / histidinol-phosphatase: hisB (ABU614_15240).
7. 3-(Imidazol-4-yl)-2-oxopropyl phosphate <=> L-Histidinol phosphate. L-Histidinol phosphate + 2-Oxoglutarate <=> 3-(Imidazol-4-yl)-2-oxopropyl phosphate + L-Glutamate (R03243, EC 2.6.1.9). Catalysed by histidinol-phosphate aminotransferase: hisC (ABU614_15235), hisC (ABU614_16270).
8. L-Histidinol phosphate <=> L-Histidinol. L-Histidinol phosphate + H2O <=> L-Histidinol + Orthophosphate (R03013, EC 3.1.3.15). Catalysed by imidazoleglycerol-phosphate dehydratase / histidinol-phosphatase: hisB.
9. L-Histidinol <=> L-Histidinal. L-Histidinol + NAD+ <=> L-Histidinal + NADH + H+ (R03012, EC 1.1.1.23). Catalysed by histidinol dehydrogenase: hisD (ABU614_15230).
10. L-Histidinal <=> L-Histidine. L-Histidinal + H2O + NAD+ <=> L-Histidine + NADH + H+ (R01163, EC 1.1.1.23). Catalysed by histidinol dehydrogenase: hisD.

[Glyoxylate cycle (module M00012, complete in this genome)]
1. Acetyl-CoA + Oxaloacetate <=> Citrate. Citrate + CoA <=> Acetyl-CoA + H2O + Oxaloacetate (R00351, EC 2.3.3.5). Catalysed by 2-methylcitrate synthase: prpC (ABU614_12505).
2. Citrate <=> cis-Aconitate. Citrate <=> cis-Aconitate + H2O (R01325, EC 4.2.1.3). Catalysed by aconitate hydratase 2 / 2-methylisocitrate dehydratase: acnB (ABU614_17310).
3. cis-Aconitate <=> Isocitrate. Isocitrate <=> cis-Aconitate + H2O (R01900, EC 4.2.1.3). Catalysed by aconitate hydratase 2 / 2-methylisocitrate dehydratase: acnB.
4. Isocitrate <=> Glyoxylate. Isocitrate <=> Succinate + Glyoxylate (R00479, EC 4.1.3.1). Catalysed by isocitrate/methylisocitrate lyase: aceA (ABU614_04460).
5. Acetyl-CoA + Glyoxylate => (S)-Malate. Reaction R00472 or R00473 then R10612.
6. (S)-Malate <=> Oxaloacetate. Reaction R00342.

[Heme biosynthesis, plants and bacteria, glutamate => heme (module M00121, partly present)]
1. L-Glutamate <=> L-Glutamyl-tRNA(Glu). tRNA(Glu) + L-Glutamate + ATP <=> L-Glutamyl-tRNA(Glu) + Diphosphate + AMP (R05578, EC 6.1.1.17). Catalysed by glutamyl-tRNA synthetase: gltX (ABU614_12755).
2. L-Glutamyl-tRNA(Glu) <=> (S)-4-Amino-5-oxopentanoate. L-Glutamyl-tRNA(Glu) + NADPH + H+ <=> (S)-4-Amino-5-oxopentanoate + tRNA(Glu) + NADP+ (R04109, EC 1.2.1.70). Catalysed by glutamyl-tRNA reductase: hemA (ABU614_12125).
3. (S)-4-Amino-5-oxopentanoate <=> 5-Aminolevulinate. Reaction R02272.
4. 5-Aminolevulinate <=> Porphobilinogen. 2 5-Aminolevulinate <=> Porphobilinogen + 2 H2O (R00036, EC 4.2.1.24). Catalysed by porphobilinogen synthase: hemB (ABU614_07735).
5. Porphobilinogen <=> Hydroxymethylbilane. 4 Porphobilinogen + H2O <=> Hydroxymethylbilane + 4 Ammonia (R00084, EC 2.5.1.61). Catalysed by hydroxymethylbilane synthase: hemC (ABU614_09750).
6. Hydroxymethylbilane <=> Uroporphyrinogen III. Reaction R03165.
7. Uroporphyrinogen III <=> Coproporphyrinogen III. Uroporphyrinogen III <=> Coproporphyrinogen III + 4 CO2 (R03197, EC 4.1.1.37). Catalysed by uroporphyrinogen decarboxylase: hemE (ABU614_23215).
8. Coproporphyrinogen III <=> Protoporphyrinogen IX. Coproporphyrinogen III + Oxygen <=> Protoporphyrinogen IX + 2 CO2 + 2 H2O (R03220, EC 1.3.3.3). Catalysed by coproporphyrinogen III oxidase: hemF (ABU614_07980).
9. Protoporphyrinogen IX => Protoporphyrin. Reaction R03222 or R09489 or R12605.
10. Protoporphyrin <=> Heme. Reaction R00310.

[Siroheme biosynthesis, glutamyl-tRNA => siroheme (module M00846, partly present)]
1. L-Glutamyl-tRNA(Glu) <=> (S)-4-Amino-5-oxopentanoate. Reaction R04109 (hemA), as in step 2 of module M00121.
2. (S)-4-Amino-5-oxopentanoate <=> 5-Aminolevulinate. Reaction R02272.
3. 5-Aminolevulinate <=> Porphobilinogen. Reaction R00036 (hemB), as in step 4 of module M00121.
4. Porphobilinogen <=> Hydroxymethylbilane. Reaction R00084 (hemC), as in step 5 of module M00121.
5. Hydroxymethylbilane <=> Uroporphyrinogen III. Reaction R03165.
6. Uroporphyrinogen III <=> Precorrin 2. 2 S-Adenosyl-L-methionine + Uroporphyrinogen III <=> 2 S-Adenosyl-L-homocysteine + Precorrin 2 (R03194, EC 2.1.1.107). Catalysed by uroporphyrin-III C-methyltransferase / precorrin-2 dehydrogenase / sirohydrochlorin ferrochelatase: cysG (ABU614_22875).
7. Precorrin 2 <=> Sirohydrochlorin. Precorrin 2 + NAD+ <=> Sirohydrochlorin + NADH + H+ (R03947, EC 1.3.1.76). Catalysed by uroporphyrin-III C-methyltransferase / precorrin-2 dehydrogenase / sirohydrochlorin ferrochelatase: cysG.
8. Sirohydrochlorin <=> Siroheme. Siroheme + 2 H+ <=> Fe2+ + Sirohydrochlorin (R02864, EC 4.99.1.4). Catalysed by uroporphyrin-III C-methyltransferase / precorrin-2 dehydrogenase / sirohydrochlorin ferrochelatase: cysG.

[Ornithine-ammonia cycle (module M00978, partly present)]
1. Ammonia <=> L-Glutamine. ATP + L-Glutamate + Ammonia <=> ADP + Orthophosphate + L-Glutamine (R00253, EC 6.3.1.2). Catalysed by glutamine synthetase: glnA (ABU614_05080).
2. L-Glutamine <=> Carbamoyl phosphate. 2 ATP + L-Glutamine + HCO3- + H2O <=> 2 ADP + Orthophosphate + L-Glutamate + Carbamoyl phosphate (R00575, EC 6.3.5.5). Catalysed by carbamoyl-phosphate synthase large subunit: carB (ABU614_17100); carbamoyl-phosphate synthase small subunit: carA (ABU614_17085).
3. Carbamoyl phosphate <=> L-Citrulline. Reaction R01398.
4. L-Citrulline <=> N-(L-Arginino)succinate. Reaction R01954.
5. N-(L-Arginino)succinate <=> L-Arginine. N-(L-Arginino)succinate <=> Fumarate + L-Arginine (R01086, EC 4.3.2.1). Catalysed by argininosuccinate lyase: argH (ABU614_15005).
6. L-Arginine <=> CO2 + Ammonia. Reaction R13308.

[Further reactions]
1,4-Dihydroxy-2-naphthoyl-CoA <=> 1,4-Dihydroxy-2-naphthoate. 1,4-Dihydroxy-2-naphthoyl-CoA + H2O <=> 1,4-Dihydroxy-2-naphthoate + CoA (R07262, EC 3.1.2.28). Catalysed by 1,4-dihydroxy-2-naphthoyl-CoA hydrolase: ABU614_05240.
Pyruvate <=> (S)-2-Acetolactate. (S)-2-Acetolactate + CO2 <=> 2 Pyruvate (R00226, EC 2.2.1.6). Catalysed by acetolactate synthase I/II/III large subunit: ilvG (ABU614_02420).
2-Oxobutanoate <=> (S)-2-Aceto-2-hydroxybutanoate. Pyruvate + 2-Oxobutanoate <=> (S)-2-Aceto-2-hydroxybutanoate + CO2 (R08648, EC 2.2.1.6). Catalysed by acetolactate synthase I/II/III large subunit: ilvG.
Hydroxypyruvate <=> D-Glycerate. D-Glycerate + NAD+ <=> Hydroxypyruvate + NADH + H+ (R01388, EC 1.1.1.81). Catalysed by glyoxylate/hydroxypyruvate/2-ketogluconate reductase: ABU614_16180.
Hydroxypyruvate <=> D-Glycerate. D-Glycerate + NADP+ <=> Hydroxypyruvate + NADPH + H+ (R01392, EC 1.1.1.79, 1.1.1.81). Catalysed by glyoxylate/hydroxypyruvate/2-ketogluconate reductase: ABU614_16180.
D-Glycerate <=> 3-Phospho-D-glycerate. ATP + D-Glycerate <=> ADP + 3-Phospho-D-glycerate (R01514, EC 2.7.1.31). Catalysed by D-glycerate 3-kinase: ABU614_23170.
Glycine <=> Ammonia. Glycine + Tetrahydrofolate + NAD+ <=> 5,10-Methylenetetrahydrofolate + Ammonia + CO2 + NADH + H+ (R01221, EC 1.4.1.27). Catalysed by dihydrolipoyl dehydrogenase: lpdA (ABU614_03140), lpdA (ABU614_18630); glycine cleavage system T protein (aminomethyltransferase): gcvT (ABU614_00235).
GTP <=> 2,5-Diamino-6-(5-phospho-D-ribosylamino)pyrimidin-4(3H)-one. GTP + 4 H2O <=> Formate + 2,5-Diamino-6-(5-phospho-D-ribosylamino)pyrimidin-4(3H)-one + 2 Orthophosphate (R00425, EC 3.5.4.25). Catalysed by 3,4-dihydroxy 2-butanone 4-phosphate synthase / GTP cyclohydrolase II: ribB (ABU614_11530).
D-Ribulose 5-phosphate <=> L-3,4-Dihydroxybutan-2-one 4-phosphate. D-Ribulose 5-phosphate <=> L-3,4-Dihydroxybutan-2-one 4-phosphate + Formate (R07281, EC 4.1.99.12). Catalysed by 3,4-dihydroxy 2-butanone 4-phosphate synthase / GTP cyclohydrolase II: ribB.
5-Amino-6-(1-D-ribitylamino)uracil + L-3,4-Dihydroxybutan-2-one 4-phosphate <=> 6,7-Dimethyl-8-(D-ribityl)lumazine. 5-Amino-6-(1-D-ribitylamino)uracil + L-3,4-Dihydroxybutan-2-one 4-phosphate <=> 6,7-Dimethyl-8-(D-ribityl)lumazine + 2 H2O + Orthophosphate (R04457, EC 2.5.1.78). Catalysed by 6,7-dimethyl-8-ribityllumazine synthase: ribH (ABU614_11535).
2-Polyprenyl-6-hydroxyphenol <=> 2-Polyprenyl-6-methoxyphenol. 2-Polyprenyl-6-hydroxyphenol + S-Adenosyl-L-methionine <=> 2-Polyprenyl-6-methoxyphenol + S-Adenosyl-L-homocysteine (R08769, EC 2.1.1.222). Catalysed by 2-polyprenyl-6-hydroxyphenyl methylase / 3-demethylubiquinone-9 3-methyltransferase: ubiG (ABU614_14895).
2-Polyprenyl-6-methoxyphenol <=> 2-Methoxy-6-all-trans-polyprenyl-1,4-benzoquinol. 2-Polyprenyl-6-methoxyphenol + Oxygen <=> 2-Methoxy-6-all-trans-polyprenyl-1,4-benzoquinol + H2O (R12658, EC 1.14.13.-). Catalysed by 2-octaprenyl-6-methoxyphenol hydroxylase: ubiH (ABU614_01495).
3-Demethylubiquinol <=> Ubiquinol. S-Adenosyl-L-methionine + 3-Demethylubiquinol <=> S-Adenosyl-L-homocysteine + Ubiquinol (R12657, EC 2.1.1.64). Catalysed by 2-polyprenyl-6-hydroxyphenyl methylase / 3-demethylubiquinone-9 3-methyltransferase: ubiG.
2-C-Methyl-D-erythritol 2,4-cyclodiphosphate <=> 1-Hydroxy-2-methyl-2-butenyl 4-diphosphate. 2-C-Methyl-D-erythritol 2,4-cyclodiphosphate + 2 Reduced ferredoxin <=> 1-Hydroxy-2-methyl-2-butenyl 4-diphosphate + H2O + 2 Oxidized ferredoxin (R08689, EC 1.17.7.1). Catalysed by (E)-4-hydroxy-3-methylbut-2-enyl-diphosphate synthase: ispG (ABU614_14630).
2-C-Methyl-D-erythritol 2,4-cyclodiphosphate <=> 1-Hydroxy-2-methyl-2-butenyl 4-diphosphate. 1-Hydroxy-2-methyl-2-butenyl 4-diphosphate + H2O + Oxidized flavodoxin <=> 2-C-Methyl-D-erythritol 2,4-cyclodiphosphate + Reduced flavodoxin (R10859, EC 1.17.7.3). Catalysed by (E)-4-hydroxy-3-methylbut-2-enyl-diphosphate synthase: ispG.
L-Methionine <=> S-Adenosyl-L-methionine. Orthophosphate + Diphosphate + S-Adenosyl-L-methionine <=> ATP + L-Methionine + H2O (R00177, EC 2.5.1.6). Catalysed by S-adenosylmethionine synthetase: metK (ABU614_00370).
L-Aspartate <=> 4-Phospho-L-aspartate. ATP + L-Aspartate <=> ADP + 4-Phospho-L-aspartate (R00480, EC 2.7.2.4). Catalysed by bifunctional aspartokinase / homoserine dehydrogenase 1: thrA (ABU614_02395).
(2S,4S)-4-Hydroxy-2,3,4,5-tetrahydrodipicolinate <=> 2,3,4,5-Tetrahydrodipicolinate. 2,3,4,5-Tetrahydrodipicolinate + NAD+ + H2O <=> (2S,4S)-4-Hydroxy-2,3,4,5-tetrahydrodipicolinate + NADH + H+ (R04198, EC 1.17.1.8). Catalysed by 4-hydroxy-tetrahydrodipicolinate reductase: dapB (ABU614_17075).
(2S,4S)-4-Hydroxy-2,3,4,5-tetrahydrodipicolinate <=> 2,3,4,5-Tetrahydrodipicolinate. 2,3,4,5-Tetrahydrodipicolinate + NADP+ + H2O <=> (2S,4S)-4-Hydroxy-2,3,4,5-tetrahydrodipicolinate + NADPH + H+ (R04199, EC 1.17.1.8). Catalysed by 4-hydroxy-tetrahydrodipicolinate reductase: dapB.
LL-2,6-Diaminoheptanedioate <=> meso-2,6-Diaminoheptanedioate (R02735, EC 5.1.1.7). Catalysed by diaminopimelate epimerase: dapF (ABU614_09820).
2-Dehydro-3-deoxy-D-arabino-heptonate 7-phosphate <=> 3-Dehydroquinate. 2-Dehydro-3-deoxy-D-arabino-heptonate 7-phosphate <=> 3-Dehydroquinate + Orthophosphate (R03083, EC 4.2.3.4). Catalysed by 3-dehydroquinate synthase: aroB (ABU614_23185).
3-Dehydroquinate <=> 3-Dehydroshikimate. 3-Dehydroquinate <=> 3-Dehydroshikimate + H2O (R03084, EC 4.2.1.10). Catalysed by 3-dehydroquinate dehydratase II: aroQ (ABU614_02665).
Chorismate <=> Anthranilate. Chorismate + Ammonia <=> Anthranilate + Pyruvate + H2O (R00985, EC 4.1.3.27). Catalysed by anthranilate synthase component I: trpE (ABU614_11045).
Chorismate <=> Anthranilate. Chorismate + L-Glutamine <=> Anthranilate + Pyruvate + L-Glutamate (R00986, EC 4.1.3.27). Catalysed by anthranilate synthase component I: trpE.
L-Aspartate <=> beta-Alanine. L-Aspartate <=> beta-Alanine + CO2 (R00489, EC 4.1.1.11). Catalysed by aspartate 1-decarboxylase: panD (ABU614_20425).
(R)-Pantoate + beta-Alanine <=> Pantothenate. ATP + (R)-Pantoate + beta-Alanine <=> AMP + Diphosphate + Pantothenate (R02473, EC 6.3.2.1). Catalysed by pantoate--beta-alanine ligase: panC (ABU614_20430).
L-Aspartate 4-semialdehyde <=> L-Homoserine. L-Homoserine + NAD+ <=> L-Aspartate 4-semialdehyde + NADH + H+ (R01773, EC 1.1.1.3). Catalysed by bifunctional aspartokinase / homoserine dehydrogenase 1: thrA.
L-Aspartate 4-semialdehyde <=> L-Homoserine. L-Homoserine + NADP+ <=> L-Aspartate 4-semialdehyde + NADPH + H+ (R01775, EC 1.1.1.3). Catalysed by bifunctional aspartokinase / homoserine dehydrogenase 1: thrA.
dTDP-glucose <=> dTDP-4-oxo-6-deoxy-D-glucose. dTDP-glucose <=> dTDP-4-oxo-6-deoxy-D-glucose + H2O (R06513, EC 4.2.1.46). Catalysed by dTDP-glucose 4,6-dehydratase: rfbB (ABU614_22460).
Chorismate <=> Prephenate (R01715, EC 5.4.99.5). Catalysed by chorismate mutase / prephenate dehydratase: pheA (ABU614_16265).
Prephenate <=> Phenylpyruvate. Prephenate <=> Phenylpyruvate + H2O + CO2 (R01373, EC 4.2.1.51). Catalysed by chorismate mutase / prephenate dehydratase: pheA.
Phenylpyruvate <=> L-Phenylalanine. L-Phenylalanine + 2-Oxoglutarate <=> Phenylpyruvate + L-Glutamate (R00694, EC 2.6.1.9). Catalysed by histidinol-phosphate aminotransferase: hisC.
alpha-Isopropylmalate <=> 2-Isopropylmaleate. alpha-Isopropylmalate <=> 2-Isopropylmaleate + H2O (R03968, EC 4.2.1.33). Catalysed by 3-isopropylmalate/(R)-2-methylmalate dehydratase small subunit: leuD (ABU614_02450).
(2R,3S)-3-Isopropylmalate <=> 2-Isopropylmaleate. (2R,3S)-3-Isopropylmalate <=> 2-Isopropylmaleate + H2O (R04001, EC 4.2.1.33). Catalysed by 3-isopropylmalate/(R)-2-methylmalate dehydratase small subunit: leuD.
(2R,3S)-3-Isopropylmalate <=> (2S)-2-Isopropyl-3-oxosuccinate. (2R,3S)-3-Isopropylmalate + NAD+ <=> (2S)-2-Isopropyl-3-oxosuccinate + NADH + H+ (R04426, EC 1.1.1.85). Catalysed by 3-isopropylmalate dehydrogenase: leuB (ABU614_02455).
L-Arogenate <=> L-Phenylalanine. L-Arogenate <=> L-Phenylalanine + H2O + CO2 (R00691, EC 4.2.1.51). Catalysed by chorismate mutase / prephenate dehydratase: pheA.
O-Acetyl-L-serine + Hydrogen sulfide <=> L-Cysteine. O-Acetyl-L-serine + Hydrogen sulfide <=> L-Cysteine + Acetate (R00897, EC 2.5.1.47). Catalysed by cysteine synthase: cysK (ABU614_00600), cysK (ABU614_22880).
Acetyl-CoA <=> Malonyl-CoA. ATP + Acetyl-CoA + HCO3- <=> ADP + Orthophosphate + Malonyl-CoA (R00742, EC 6.4.1.2). Catalysed by acetyl-CoA carboxylase, biotin carboxylase subunit: accC (ABU614_02680); acetyl-CoA carboxylase carboxyl transferase subunit beta: accD (ABU614_19460).
Acetate <=> Acetyl-CoA. ATP + Acetate + CoA <=> AMP + Diphosphate + Acetyl-CoA (R00235, EC 6.2.1.1). Catalysed by acetyl-CoA synthetase: acs (ABU614_07520).
2,3-Bis-(O-geranylgeranyl)-sn-glycerol 1-phosphate <=> CDP-2,3-bis-(O-geranylgeranyl)-sn-glycerol. CTP + 2,3-Bis-(O-geranylgeranyl)-sn-glycerol 1-phosphate <=> Diphosphate + CDP-2,3-bis-(O-geranylgeranyl)-sn-glycerol (R08966, EC 2.7.7.67). Catalysed by CDP-2,3-bis-(O-geranylgeranyl)-sn-glycerol synthase: ABU614_18085.
Pyruvate <=> Phosphoenolpyruvate. ATP + Pyruvate <=> ADP + Phosphoenolpyruvate (R00200, EC 2.7.1.40). Catalysed by pyruvate kinase: pyk (ABU614_00620).
Pyruvate <=> Acetyl-CoA. Pyruvate + CoA + NAD+ <=> Acetyl-CoA + CO2 + NADH + H+ (R00209, EC 1.2.1.104). Catalysed by pyruvate dehydrogenase E1 component: aceE (ABU614_03725); dihydrolipoyl dehydrogenase: lpdA; pyruvate dehydrogenase E2 component (dihydrolipoyllysine-residue acetyltransferase): aceF (ABU614_03150).
Sinapyl alcohol <=> Syringyl lignin (R03919, EC 1.11.1.21). Catalysed by catalase-peroxidase: katG (ABU614_20690).
L-Tyrosine <=> 3-(4-Hydroxyphenyl)pyruvate. L-Tyrosine + 2-Oxoglutarate <=> 3-(4-Hydroxyphenyl)pyruvate + L-Glutamate (R00734, EC 2.6.1.9). Catalysed by histidinol-phosphate aminotransferase: hisC.
Coniferyl alcohol <=> Guaiacyl lignin (R02596, EC 1.11.1.21). Catalysed by catalase-peroxidase: katG.
4-Coumaryl alcohol <=> p-Hydroxyphenyl lignin (R04007, EC 1.11.1.21). Catalysed by catalase-peroxidase: katG.
Menaquinone <=> Menaquinol. Menaquinone + H+ + NADH <=> Menaquinol + NAD+ (R02964, EC 1.6.5.2). Catalysed by NAD(P)H dehydrogenase (quinone): wrbA (ABU614_12060), wrbA (ABU614_17835).
Phylloquinol <=> Phylloquinone. Phylloquinone + NADH + H+ <=> Phylloquinol + NAD+ (R03816, EC 1.6.5.2). Catalysed by NAD(P)H dehydrogenase (quinone): wrbA.
2-Oxoglutarate <=> Succinyl-CoA. 2-Oxoglutarate + CoA + NAD+ <=> Succinyl-CoA + CO2 + NADH + H+ (R08549, EC 1.2.1.105). Catalysed by dihydrolipoyl dehydrogenase: lpdA; 2-oxoglutarate dehydrogenase E2 component (dihydrolipoamide succinyltransferase): sucB (ABU614_18625).
L-Glutamate <=> 2-Oxoglutarate. 2 L-Glutamate + NADP+ <=> L-Glutamine + 2-Oxoglutarate + NADPH + H+ (R00114, EC 1.4.1.13). Catalysed by glutamate synthase (NADPH) large chain: gltB (ABU614_05620).
L-Glutamate <=> L-Glutamyl 5-phosphate. ATP + L-Glutamate <=> ADP + L-Glutamyl 5-phosphate (R00239, EC 2.7.2.11). Catalysed by glutamate 5-kinase: proB (ABU614_15010).
Uroporphyrinogen I <=> Coproporphyrinogen I. Uroporphyrinogen I <=> Coproporphyrinogen I + 4 CO2 (R04972, EC 4.1.1.37). Catalysed by uroporphyrinogen decarboxylase: hemE.
O-Phospho-L-serine <=> 3-Phosphonooxypyruvate. O-Phospho-L-serine + 2-Oxoglutarate <=> 3-Phosphonooxypyruvate + L-Glutamate (R04173, EC 2.6.1.52). Catalysed by phosphoserine aminotransferase: serC (ABU614_16260).
L-Homocysteine <=> L-Methionine. 5-Methyltetrahydropteroyltri-L-glutamate + L-Homocysteine <=> Tetrahydropteroyltri-L-glutamate + L-Methionine (R04405, EC 2.1.1.14). Catalysed by 5-methyltetrahydropteroyltriglutamate--homocysteine methyltransferase: metE (ABU614_01885).
2-Phospho-D-glycerate <=> 3-Phospho-D-glycerate (R01518, EC 5.4.2.11). Catalysed by 2,3-bisphosphoglycerate-dependent phosphoglycerate mutase: ABU614_16350.
Ammonia <=> L-Glutamine. L-Glutamine + H2O <=> L-Glutamate + Ammonia (R00256, EC 6.3.5.5). Catalysed by carbamoyl-phosphate synthase large subunit: carB; carbamoyl-phosphate synthase small subunit: carA.
L-Proline <=> (S)-1-Pyrroline-5-carboxylate. L-Proline + Quinone <=> (S)-1-Pyrroline-5-carboxylate + Hydroquinone (R01253, EC 1.5.5.2). Catalysed by RHH-type transcriptional regulator, proline utilization regulon repressor / proline dehydrogenase / delta 1-pyrroline-5-carboxylate dehydrogenase: putA (ABU614_04170).
ATP + Glycerol <=> ADP + sn-Glycerol 3-phosphate (R00847, EC 2.7.1.30). Catalysed by glycerol kinase: glpK (ABU614_02470).
Phosphatidylserine <=> Phosphatidylethanolamine. Phosphatidylserine <=> Phosphatidylethanolamine + CO2 (R02055, EC 4.1.1.65). Catalysed by phosphatidylserine decarboxylase: asd (ABU614_16160).
ADP <=> ATP. ATP + NDP <=> ADP + Nucleoside triphosphate (R00331, EC 2.7.4.6). Catalysed by nucleoside-diphosphate kinase: ndk (ABU614_16645).
N-Acetyl-L-glutamate 5-semialdehyde <=> N-Acetyl-L-glutamate 5-phosphate. N-Acetyl-L-glutamate 5-semialdehyde + Orthophosphate + NADP+ <=> N-Acetyl-L-glutamate 5-phosphate + NADPH + H+ (R03443, EC 1.2.1.38). Catalysed by N-acetyl-gamma-glutamyl-phosphate reductase: argC (ABU614_14995).
sn-Glycerol 3-phosphate <=> Glycerone phosphate. sn-Glycerol 3-phosphate + FAD <=> Glycerone phosphate + FADH2 (R00848, EC 1.1.5.3). Catalysed by glycerol-3-phosphate dehydrogenase: glpD (ABU614_02460).
sn-Glycerol 3-phosphate <=> 1-Acyl-sn-glycerol 3-phosphate. sn-Glycerol 3-phosphate + Acyl-CoA <=> 1-Acyl-sn-glycerol 3-phosphate + CoA (R00851, EC 2.3.1.15). Catalysed by glycerol-3-phosphate O-acyltransferase: plsB (ABU614_05460).
2-Polyprenyl-6-methoxyphenol <=> 2-Polyprenyl-6-methoxy-1,4-benzoquinone. 2-Polyprenyl-6-methoxyphenol + Oxygen <=> 2-Polyprenyl-6-methoxy-1,4-benzoquinone + H2O (R08773, EC 1.14.13.-). Catalysed by 2-octaprenyl-6-methoxyphenol hydroxylase: ubiH.
D-Glyceraldehyde 3-phosphate <=> Glycerone phosphate (R01015, EC 5.3.1.1). Catalysed by triosephosphate isomerase (TIM): tpiA (ABU614_19425).
D-Glyceraldehyde 3-phosphate <=> 3-Phospho-D-glyceroyl phosphate. D-Glyceraldehyde 3-phosphate + Orthophosphate + NAD+ <=> 3-Phospho-D-glyceroyl phosphate + NADH + H+ (R01061, EC 1.2.1.12). Catalysed by glyceraldehyde 3-phosphate dehydrogenase (phosphorylating): gap (ABU614_01890).
D-Ribose 5-phosphate <=> D-Ribulose 5-phosphate (R01056, EC 5.3.1.6). Catalysed by ribose 5-phosphate isomerase A: rpiA (ABU614_02195).
2-Oxoadipate <=> Glutaryl-CoA. 2-Oxoadipate + CoA + NAD+ <=> Glutaryl-CoA + CO2 + NADH + H+ (R01933, EC 1.2.1.-). Catalysed by dihydrolipoyl dehydrogenase: lpdA; 2-oxoglutarate dehydrogenase E2 component (dihydrolipoamide succinyltransferase): sucB.
S-Adenosyl-L-methionine <=> S-Adenosylmethioninamine. S-Adenosyl-L-methionine + H+ <=> S-Adenosylmethioninamine + CO2 (R00178, EC 4.1.1.50). Catalysed by S-adenosylmethionine decarboxylase: speD (ABU614_11100).
L-Arginine <=> Urea + L-Ornithine. L-Arginine + H2O <=> L-Ornithine + Urea (R00551, EC 3.5.3.1). Catalysed by arginase: rocF (ABU614_10870), rocF (ABU614_20605).
Isocitrate <=> Oxalosuccinate. Isocitrate + NADP+ <=> Oxalosuccinate + NADPH + H+ (R01899, EC 1.1.1.42). Catalysed by isocitrate dehydrogenase: icd (ABU614_06280).
Oxalosuccinate <=> 2-Oxoglutarate. Oxalosuccinate <=> 2-Oxoglutarate + CO2 (R00268, EC 1.1.1.42). Catalysed by isocitrate dehydrogenase: icd.
beta-D-Glucose 6-phosphate <=> D-Glucono-1,5-lactone 6-phosphate. beta-D-Glucose 6-phosphate + NADP+ <=> D-Glucono-1,5-lactone 6-phosphate + NADPH + H+ (R02736, EC 1.1.1.363, 1.1.1.49). Catalysed by glucose-6-phosphate 1-dehydrogenase: zwf (ABU614_05270), zwf (ABU614_18815).
D-Glucono-1,5-lactone 6-phosphate <=> 6-Phospho-D-gluconate. D-Glucono-1,5-lactone 6-phosphate + H2O <=> 6-Phospho-D-gluconate (R02035, EC 3.1.1.31). Catalysed by 6-phosphogluconolactonase: pgl (ABU614_05265), pgl (ABU614_18825).
6-Phospho-D-gluconate <=> D-Ribulose 5-phosphate. 6-Phospho-D-gluconate + NADP+ <=> D-Ribulose 5-phosphate + CO2 + NADPH + H+ (R01528, EC 1.1.1.44). Catalysed by 6-phosphogluconate dehydrogenase: gnd (ABU614_10540).
6-Phospho-D-gluconate <=> D-Ribulose 5-phosphate. 6-Phospho-D-gluconate + NAD+ <=> D-Ribulose 5-phosphate + CO2 + NADH + H+ (R10221, EC 1.1.1.343). Catalysed by 6-phosphogluconate dehydrogenase: gnd.
beta-D-Glucose 6-phosphate <=> D-Glucono-1,5-lactone 6-phosphate. beta-D-Glucose 6-phosphate + NAD+ <=> D-Glucono-1,5-lactone 6-phosphate + NADH + H+ (R10907, EC 1.1.1.363). Catalysed by glucose-6-phosphate 1-dehydrogenase: zwf.
Succinate <=> Succinyl-CoA. ATP + Succinate + CoA <=> ADP + Orthophosphate + Succinyl-CoA (R00405, EC 6.2.1.5). Catalysed by succinyl-CoA synthetase alpha subunit: sucD (ABU614_11755); succinyl-CoA synthetase beta subunit: sucC (ABU614_11750).
Penicillin <=> 6-Aminopenicillanate. Penicillin + H2O <=> Carboxylate + 6-Aminopenicillanate (R02170, EC 3.5.1.11). Catalysed by penicillin G amidase: ABU614_21085.
Penicillin <=> Penicilloic acid. Penicillin + H2O <=> Penicilloic acid (R06363, EC 3.5.2.6). Catalysed by beta-lactamase class A: bla (ABU614_10375).
IMP <=> 1-(5'-Phosphoribosyl)-5-formamido-4-imidazolecarboxamide. IMP + H2O <=> 1-(5'-Phosphoribosyl)-5-formamido-4-imidazolecarboxamide (R01127, EC 3.5.4.10). Catalysed by phosphoribosylaminoimidazolecarboxamide formyltransferase / IMP cyclohydrolase: purH (ABU614_02755).
Xanthosine 5'-phosphate <=> Xanthosine. Xanthosine 5'-phosphate + H2O <=> Xanthosine + Orthophosphate (R02719, EC 3.1.3.5). Catalysed by 5'/3'-nucleotidase: surE (ABU614_13355).
Sulfate <=> Adenylyl sulfate. ATP + Sulfate <=> Diphosphate + Adenylyl sulfate (R00529, EC 2.7.7.4). Catalysed by bifunctional enzyme CysN/CysC: cysN (ABU614_22840); sulfate adenylyltransferase subunit 2: cysD (ABU614_22845).
L-Asparagine <=> L-Aspartate. ATP + L-Aspartate + L-Glutamine + H2O <=> AMP + Diphosphate + L-Asparagine + L-Glutamate (R00578, EC 6.3.5.4). Catalysed by asparagine synthase (glutamine-hydrolysing): asnB (ABU614_19945), asnB (ABU614_21075).
5-Phosphoribosylamine <=> 5-Phospho-alpha-D-ribose 1-diphosphate. 5-Phosphoribosylamine + Diphosphate + L-Glutamate <=> L-Glutamine + 5-Phospho-alpha-D-ribose 1-diphosphate + H2O (R01072, EC 2.4.2.14). Catalysed by amidophosphoribosyltransferase: purF (ABU614_12685).
5'-Phosphoribosyl-N-formylglycinamide <=> 2-(Formamido)-N1-(5'-phosphoribosyl)acetamidine. ATP + 5'-Phosphoribosyl-N-formylglycinamide + L-Glutamine + H2O <=> ADP + Orthophosphate + 2-(Formamido)-N1-(5'-phosphoribosyl)acetamidine + L-Glutamate (R04463, EC 6.3.5.3). Catalysed by phosphoribosylformylglycinamidine synthase: purL (ABU614_11395).
2-(Formamido)-N1-(5'-phosphoribosyl)acetamidine <=> Aminoimidazole ribotide. ATP + 2-(Formamido)-N1-(5'-phosphoribosyl)acetamidine <=> ADP + Orthophosphate + Aminoimidazole ribotide (R04208, EC 6.3.3.1). Catalysed by phosphoribosylformylglycinamidine cyclo-ligase: purM (ABU614_22925).
1-(5'-Phosphoribosyl)-5-amino-4-(N-succinocarboxamide)-imidazole <=> 1-(5'-Phosphoribosyl)-5-amino-4-imidazolecarboxamide. 1-(5'-Phosphoribosyl)-5-amino-4-(N-succinocarboxamide)-imidazole <=> Fumarate + 1-(5'-Phosphoribosyl)-5-amino-4-imidazolecarboxamide (R04559, EC 4.3.2.2). Catalysed by adenylosuccinate lyase: purB (ABU614_18585).
1-(5'-Phosphoribosyl)-5-amino-4-imidazolecarboxamide <=> 1-(5'-Phosphoribosyl)-5-formamido-4-imidazolecarboxamide. 10-Formyltetrahydrofolate + 1-(5'-Phosphoribosyl)-5-amino-4-imidazolecarboxamide <=> Tetrahydrofolate + 1-(5'-Phosphoribosyl)-5-formamido-4-imidazolecarboxamide (R04560, EC 2.1.2.3). Catalysed by phosphoribosylaminoimidazolecarboxamide formyltransferase / IMP cyclohydrolase: purH.
2-Octaprenyl-3-methyl-5-hydroxy-6-methoxy-1,4-benzoquinone <=> Ubiquinone-8. 2-Octaprenyl-3-methyl-5-hydroxy-6-methoxy-1,4-benzoquinone + S-Adenosyl-L-methionine <=> Ubiquinone-8 + S-Adenosyl-L-homocysteine (R05614, EC 2.1.1.64). Catalysed by 2-polyprenyl-6-hydroxyphenyl methylase / 3-demethylubiquinone-9 3-methyltransferase: ubiG.
(S)-3-Methyl-2-oxopentanoic acid + Enzyme N6-(lipoyl)lysine <=> [Dihydrolipoyllysine-residue (2-methylpropanoyl)transferase] S-(2-methylbutanoyl)dihydrolipoyllysine + CO2 (R04225, EC 1.2.4.4). Catalysed by 2-oxoisovalerate dehydrogenase E1 component subunit alpha: pdhA (ABU614_10940).
Enzyme N6-(dihydrolipoyl)lysine + NAD+ <=> Enzyme N6-(lipoyl)lysine + NADH + H+ (R07618, EC 1.8.1.4). Catalysed by dihydrolipoyl dehydrogenase: lpdA.

[Modules complete in this genome]
Histidine biosynthesis, PRPP => histidine (M00026)
Glyoxylate cycle (M00012)
C5 isoprenoid biosynthesis, non-mevalonate pathway (M00096)
